Phenylalanine, tyrosine and tryptophan biosynthesis in Campylobacter fetus subsp. testudinum
Subsystem of 1507806.50 (emmamglass/PATHGENN), a genome-scale metabolic model of Campylobacter fetus subsp. testudinum. It holds 18 reactions and 19 genes.
The model file names no subsystems; reactions are grouped by the subsystem or pathway that their identifiers have in BiGG, VMH, KEGG or MetaCyc, so a group may be only a fragment of its pathway.
Gene identifiers with a prefix, such as pib:BBD41_10825, appear to be sequence matches in KEGG and can belong to other species.

- Pretyrosine + H+ => L-Phenylalanine + H2O + CO2 in the cytosol. L-Arogenate hydro-lyase (decarboxylating) (EC 4.2.1.51, 4.2.1.91), encoded by pib:BBD41_10825 or cfp:CR44_01390 or sbz:A464_2147 or ful:C4N20_13790.
- Shikimate + ATP <=> 3-phosphoshikimate + ADP + H+ in the cytosol. ATP:shikimate 3-phosphotransferase (EC 2.7.1.71), encoded by cfp:CR44_06605.
- Phosphoenolpyruvate + 3-phosphoshikimate => Phosphate + 5-O--1-Carboxyvinyl-3-phosphoshikimate in the cytosol. 3-Phosphoshikimate 1-Carboxyvinyltransferase (EC 2.5.1.19), encoded by camp:CFT03427_1229.
- 5-O--1-Carboxyvinyl-3-phosphoshikimate => Phosphate + Chorismate in the cytosol. Chorismate Synthase (EC 4.2.3.5), encoded by cfp:CR44_08560.
- L-Glutamine + Chorismate => Anthranilate + Pyruvate + L-Glutamate + H+ in the cytosol. ANS (EC 4.1.3.27), encoded by camp:CFT03427_0359 or camp:CFT03427_0360.
- Anthranilate + PRPP => PPi + H+ + N-5-phosphoribosyl-anthranilate in the cytosol. ANPRT (EC 2.4.2.18), encoded by camp:CFT03427_0360 or daa:AKL17_1428.
- N-5-phosphoribosyl-anthranilate <=> 1-(2-carboxyphenylamino)-1-deoxyribulose 5-phosphate in the cytosol. Pra Isomerase (EC 5.3.1.24), encoded by camp:CFT03427_0361.
- H+ + 1-(2-carboxyphenylamino)-1-deoxyribulose 5-phosphate => H2O + CO2 + Indoleglycerol phosphate in the cytosol. 1-(2-Carboxyphenylamino)-1-deoxy-D-ribulose-5-phosphate (EC 4.1.1.48), encoded by camp:CFT03427_0643.
- Indoleglycerol phosphate <=> indol + Glyceraldehyde3-phosphate in the cytosol. (1S,2R)-1-C-(Indol-3-Yl)Glycerol 3-Phosphate D-Glyceraldehyde-3-Phosphate-Lyase (EC 4.1.2.8, 4.2.1.20), encoded by camp:CFT03427_0362 or camp:CFT03427_0363.
- L-Serine + indol => L-Tryptophan + H2O in the cytosol. L-Serine hydro-lyase (adding indoleglycerol-phosphate) (EC 4.2.1.122, 4.2.1.20), encoded by camp:CFT03427_0362 or camp:CFT03427_0363.
- NH3 + Chorismate => H2O + Pyruvate + H+ + Anthranilate in the cytosol. Chorismate Pyruvate-Lyase (Amino-Accepting; Anthranilate-Forming) (EC 4.1.3.27), encoded by camp:CFT03427_0359 or camp:CFT03427_0360.
- Chorismate => Prephenate in the cytosol. Chorismate Mutase (EC 5.4.99.5), encoded by cfp:CR44_01390.
- Prephenate + H+ => Phenylpyruvate + H2O + CO2 in the cytosol. Prephenate Dehydratase (EC 4.2.1.51, 4.2.1.91), encoded by pib:BBD41_10825 or cfp:CR44_01390 or sbz:A464_2147 or ful:C4N20_13790.
- NAD + Prephenate => p-hydroxyphenylpyruvate + NADH + CO2 in the cytosol. Prephenate Dehydrogenase (EC 1.3.1.12), encoded by camp:CFT03427_1461.
- H2O + Phosphoenolpyruvate + D-Erythrose4-phosphate => Phosphate + DAHP in the cytosol. Dahpsyn-Rxn.N (EC 2.5.1.54, 4.1.2.15), encoded by camp:CFT03427_0636.
- DAHP => 5-Dehydroquinate + Phosphate in the cytosol. 3-Dehydroquinate-Synthase-Rxn.D (EC 4.2.3.4), encoded by cfp:CR44_04325.
- 5-Dehydroquinate <=> 3-Dehydroshikimate + H2O in the cytosol. 3-DEHYDROQUINATE-DEHYDRATASE-RXN (EC 4.2.1.10), encoded by camp:CFT03427_1465.
- NADP + Shikimate <=> NADPH + H+ + 3-Dehydroshikimate in the cytosol. Shikimate 5-Dehydrogenase (EC 1.1.1.25, 1.1.1.282), encoded by camp:CFT03427_1116.